De Novo Triacylglycerol Biosynthesis TG(15:0/20:1(11Z)/22:5(7Z,10Z,13Z,16Z,19Z)) (SMP0064998, PW066008)

Organism: Mus musculus
Category: Metabolic

Description:
A triglyceride (TG, triacylglycerol, TAG, or triacylglyceride) is an ester derived from glycerol and three fatty acids. Triglycerides are the main constituents of body fat in humans and other animals, as well as vegetable fat. They are also present in the blood to enable the bidirectional transference of adipose fat and blood glucose from the liver, and are a major component of human skin oils (Wikipedia). De novo biosynthesis of triglycerides is also known as the phosphatidic acid pathway, and it is mainly associated with the liver and adipose tissue. All membrane-localized enzymes are coloured dark green in the image. First, dihydroxyacetone phosphate (or glycerone phosphate) from glycolysis is used by the cytosolic enzyme glycerol-3-phosphate dehydrogenase [NAD(+)] to synthesize sn-glycerol 3-phosphate. Second, the mitochondrial outer membrane enzyme glycerol-3-phosphate acyltransferase esterifies an acyl-group to the sn-1 position of sn-glycerol 3-phosphate to form 1-acyl-sn-glycerol 3-phosphate (lysophosphatidic acid or LPA). The next three steps are localized to the endoplasmic reticulum membrane. The enzyme 1-acyl-sn-glycerol-3-phosphate acyltransferase converts LPA into phosphatidic acid (1,2-diacyl-sn-glycerol 3-phosphate) by esterifying an acyl-group to the sn-2 position of the glycerol backbone. Next, magnesium-dependent phosphatidate phosphatase catalyzes the conversion of phosphatidic acid into diacylglycerol. Last, the enzyme diacylglycerol O-acyltransferase synthesizes triacylglycerol from diacylglycerol and a fatty acyl-CoA.

Proteins:
Diacylglycerol O-acyltransferase 1 (Dgat1, Q9Z2A7); Glycerol-3-phosphate acyltransferase 1, mitochondrial (Gpam, Q61586); Phosphatidate phosphatase LPIN1 (Lpin1, Q91ZP3); 1-acyl-sn-glycerol-3-phosphate acyltransferase beta (Agpat2, Q8K3K7); Glycerol-3-phosphate dehydrogenase [NAD(+)], cytoplasmic (Gpd1, P13707)

Metabolites:
Clupanodonoyl-CoA; Coenzyme A; DG(15:0/20:1(11Z)/0:0); Dihydroxyacetone phosphate; Glycerol 3-phosphate; Gondoyl-CoA; Hydrogen Ion; LPA(15:0/0:0); NAD; NADH; PA(15:0/20:1(11Z)); Pentadecanoyl-CoA; Phosphate; TG(15:0/20:1(11Z)/22:5(7Z,10Z,13Z,16Z,19Z)); Water

Reactions and transport:
1. NADH + Dihydroxyacetone phosphate + Hydrogen Ion => NAD + Glycerol 3-phosphate; catalyst: Glycerol-3-phosphate dehydrogenase [NAD(+)], cytoplasmic (Gpd1)
2. Pentadecanoyl-CoA + Glycerol 3-phosphate => Coenzyme A + LPA(15:0/0:0); catalyst: Glycerol-3-phosphate acyltransferase 1, mitochondrial (Gpam)
3. Transport: LPA(15:0/0:0) [Mitochondrial Outer Membrane] => LPA(15:0/0:0) [Endoplasmic Reticulum Membrane]
4. Gondoyl-CoA + LPA(15:0/0:0) => Coenzyme A + PA(15:0/20:1(11Z)); catalyst: 1-acyl-sn-glycerol-3-phosphate acyltransferase beta (Agpat2)
5. Water + PA(15:0/20:1(11Z)) => DG(15:0/20:1(11Z)/0:0) + Phosphate; catalyst: Phosphatidate phosphatase LPIN1 (Lpin1)
6. Clupanodonoyl-CoA + DG(15:0/20:1(11Z)/0:0) => Coenzyme A + TG(15:0/20:1(11Z)/22:5(7Z,10Z,13Z,16Z,19Z)); catalyst: Diacylglycerol O-acyltransferase 1 (Dgat1)

Linked pathways:
Glycolysis via Dihydroxyacetone phosphate